One subsystem of bin62.mdl (vicru93/Community-scale-metabolic-modelling-in-AD), a genome-scale metabolic model of an organism or community that the file does not name: 8 reactions and 11 genes.
The model file names no subsystems; reactions are grouped by the subsystem or pathway that their identifiers have in BiGG, VMH, KEGG or MetaCyc, so a group may be only a fragment of its pathway.

1. D-glucosamine-6-phosphate aminohydrolase (ketol isomerizing), EC 3.5.99.6
   H2O + D-Glucosamine phosphate -> NH3 + D-fructose-6-phosphate  (cytosol)
   Genes: bin62.fa_assembly.RAST.CDS.950 and bin62.fa_assembly.RAST.CDS.950_mRNA
   KEGG R00765; MetaNetX MNXR138459

2. UDP-N-acetylmuramate:NADP+ oxidoreductase, EC 1.1.1.158, 1.3.1.98
   NADP + UDP-MurNAc <-> NADPH + H+ + UDP-N-acetylglucosamine enolpyruvate  (cytosol)
   Genes: (bin62.fa_assembly.RAST.CDS.498_mRNA and bin62.fa_assembly.RAST.CDS.498) or bin62.fa_assembly.RAST.CDS.498
   Rhea 12251, 12250; KEGG R03192; MetaNetX MNXR141983, MNXR141027

3. D-Glucosamine 1-phosphate 1,6-phosphomutase, EC 5.4.2.10
   D-Glucosamine phosphate -> D-Glucosamine1-phosphate  (cytosol)
   Rhea 23427; KEGG R02060; MetaNetX MNXR102526

4. Acetyl-CoA:D-glucosamine-1-phosphate N-acetyltransferase, EC 2.3.1.157
   Acetyl-CoA + D-Glucosamine1-phosphate -> CoA + H+ + N-Acetyl-D-glucosamine1-phosphate  (cytosol)
   Genes: bin62.fa_assembly.RAST.CDS.1783
   Rhea 13728; KEGG R05332; MetaNetX MNXR138455, MNXR109490

5. UTP:N-acetyl-alpha-D-glucosamine-1-phosphate uridylyltransferase, EC 2.7.7.23
   UTP + N-Acetyl-D-glucosamine1-phosphate -> PPi + UDP-N-acetylglucosamine  (cytosol)
   Genes: bin62.fa_assembly.RAST.CDS.1783
   Rhea 13510, 13512; KEGG R00416; MetaNetX MNXR106519, MNXR138899

6. UDP-N-acetyl-D-glucosamine 2-epimerase, EC 3.2.1.183, 5.1.3.14
   H2O + UDP-N-acetylglucosamine -> UDP + N-Acetyl-D-mannosamine  (cytosol)
   Genes: bin62.fa_assembly.RAST.CDS.151 and bin62.fa_assembly.RAST.CDS.151_mRNA
   Rhea 30686; KEGG R00414; MetaNetX MNXR105025

7. UDP-N-acetyl-D-glucosamine 2-epimerase, EC 5.1.3.14
   UDP-N-acetylglucosamine <-> UDP-N-acetyl-D-mannosamine  (cytosol)
   Genes: bin62.fa_assembly.RAST.CDS.151 and bin62.fa_assembly.RAST.CDS.151_mRNA
   Rhea 17216; KEGG R00420; MetaNetX MNXR105024, MNXR141025

8. Phosphoenolpyruvate:UDP-N-acetyl-D-glucosamine 1-carboxyvinyl-transferase, EC 2.5.1.7
   UDP-N-acetylglucosamine + Phosphoenolpyruvate -> Phosphate + UDP-N-acetylglucosamine enolpyruvate  (cytosol)
   Genes: bin62.fa_assembly.RAST.CDS.2006_mRNA and bin62.fa_assembly.RAST.CDS.613 and bin62.fa_assembly.RAST.CDS.2006 and bin62.fa_assembly.RAST.CDS.613_mRNA
   Rhea 18684, 18682; KEGG R00660; MetaNetX MNXR105032

Genes: bin62.fa_assembly.RAST.CDS.151, bin62.fa_assembly.RAST.CDS.151_mRNA, bin62.fa_assembly.RAST.CDS.950, bin62.fa_assembly.RAST.CDS.950_mRNA, bin62.fa_assembly.RAST.CDS.498_mRNA, bin62.fa_assembly.RAST.CDS.498, bin62.fa_assembly.RAST.CDS.2006_mRNA, bin62.fa_assembly.RAST.CDS.613, bin62.fa_assembly.RAST.CDS.2006, bin62.fa_assembly.RAST.CDS.613_mRNA, bin62.fa_assembly.RAST.CDS.1783

Subsystem: Amino sugar and nucleotide sugar metabolism